# Cardiolipin Biosynthesis CL(16:1(9Z)/22:5(4Z,7Z,10Z,13Z,16Z)/14:0/22:6(4Z,7Z,10Z,13Z,16Z,19Z)) (SMP0288733)

Organism: Mus musculus
Category: Metabolite Pathway / Metabolic

## Description
Cardiolipin (CL) is an important component of the inner mitochondrial membrane where it constitutes about 20% of the total lipid composition. It is essential for the optimal function of numerous enzymes that are involved in mitochondrial energy metabolism (Wikipedia). Cardiolipin biosynthesis occurs mainly in the mitochondria, but there also exists an alternative synthesis route for CDP-diacylglycerol that takes place in the endoplasmic reticulum. This second route may supplement this pathway. All membrane-localized enzymes are coloured dark green in the image. First, dihydroxyacetone phosphate (or glycerone phosphate) from glycolysis is used by the cytosolic enzyme glycerol-3-phosphate dehydrogenase [NAD(+)] to synthesize sn-glycerol 3-phosphate. Second, the mitochondrial outer membrane enzyme glycerol-3-phosphate acyltransferase esterifies an acyl-group to the sn-1 position of sn-glycerol 3-phosphate to form 1-acyl-sn-glycerol 3-phosphate (lysophosphatidic acid or LPA). Third, the enzyme 1-acyl-sn-glycerol-3-phosphate acyltransferase converts LPA into phosphatidic acid (PA or 1,2-diacyl-sn-glycerol 3-phosphate) by esterifying an acyl-group to the sn-2 position of the glycerol backbone. PA is then transferred to the inner mitochondrial membrane to continue cardiolipin synthesis. Fourth, magnesium-dependent phosphatidate cytidylyltransferase catalyzes the conversion of PA into CDP-diacylglycerol. Fifth, CDP-diacylglycerol--glycerol-3-phosphate 3-phosphatidyltransferase synthesizes phosphatidylglycerophosphate (PGP). Sixth, phosphatidylglycerophosphatase and protein-tyrosine phosphatase dephosphorylates PGP to form phosphatidylglycerol (PG). Last, cardiolipin synthase catalyzes the synthesis of cardiolipin by transferring a phosphatidyl group from a second CDP-diacylglycerol to PG. It requires a divalent metal cation cofactor.

## Reactions among these elements
1. Dihydroxyacetone phosphate + NADH => Glycerol 3-phosphate + NAD; catalyst: Glycerol-3-phosphate dehydrogenase [NAD(+)], cytoplasmic (Gpd1)
2. LysoPA(16:1(9Z)/0:0) + Osbondoyl-CoA => PA(16:1(9Z)/22:5(4Z,7Z,10Z,13Z,16Z)) + Coenzyme A; catalyst: 1-Acyl-sn-glycerol-3-phosphate acyltransferase epsilon (Agpat5)
3. Cytidine triphosphate + PA(16:1(9Z)/22:5(4Z,7Z,10Z,13Z,16Z)) => Pyrophosphate + CDP-DG(16:1(9Z)/22:5(4Z,7Z,10Z,13Z,16Z)); catalyst: Phosphatidate cytidylyltransferase 2 (Cds2)
4. CDP-DG(16:1(9Z)/22:5(4Z,7Z,10Z,13Z,16Z)) + Glycerol 3-phosphate => PGP(16:1(9Z)/22:5(4Z,7Z,10Z,13Z,16Z)) + Cytidine monophosphate; catalyst: CDP-diacylglycerol--glycerol-3-phosphate 3-phosphatidyltransferase, mitochondrial (Pgs1)

## Proteins
Glycerol-3-phosphate dehydrogenase [NAD(+)], cytoplasmic (Gpd1, P13707); Glycerol-3-phosphate dehydrogenase [NAD(+)], cytoplasmic (Gpd1, Q5DTS5); 1-Acyl-sn-glycerol-3-phosphate acyltransferase epsilon (Agpat5, Q9D1E8); 1-acyl-sn-glycerol-3-phosphate acyltransferase epsilon (Agpat5, Q8CGN6); Phosphatidate cytidylyltransferase 2 (Cds2, Q99L43); Phosphatidate cytidylyltransferase 2 (Cds2, Q6NSU1); CDP-diacylglycerol--glycerol-3-phosphate 3-phosphatidyltransferase, mitochondrial (Pgs1, Q8BHF7); CDP-diacylglycerol--glycerol-3-phosphate 3-phosphatidyltransferase, mitochondrial (Pgs1, Q8R4R7); Phosphatidylglycerophosphatase and protein-tyrosine phosphatase 1 (Ptpmt1, Q66GT5); Phosphatidylglycerophosphatase and protein-tyrosine phosphatase 1 (Ptpmt1, Q9D622); Glycerol-3-phosphate acyltransferase; Cardiolipin synthase

## Genes in the diagram
Gpam, Crls1

## Metabolites
CDP-DG(16:1(9Z)/22:5(4Z,7Z,10Z,13Z,16Z)); Coenzyme A; Cytidine monophosphate; Cytidine triphosphate; Dihydroxyacetone phosphate; Glycerol 3-phosphate; Hydrogen Ion; LysoPA(16:1(9Z)/0:0); NAD; NADH; Osbondoyl-CoA; PA(16:1(9Z)/22:5(4Z,7Z,10Z,13Z,16Z)); PG(16:0/16:0); PGP(16:1(9Z)/22:5(4Z,7Z,10Z,13Z,16Z)); Phosphate; Pyrophosphate; Water

## References
PMID 3027100, PMID 3755721, PMID 3015943, PMID 1721057, PMID 16682971, PMID 16141072